One subsystem of iCN718 strain model 470.1345, a genome-scale metabolic model of Acinetobacter baumannii strain 470.1345: 20 reactions and 25 genes.

- ATP C10H12N5O13P3 + L-Glutamate → ADP C10H12N5O10P2 + L-Glutamate 5-phosphate in the cytosol. Glutamate 5-kinase (EC 2.7.2.11), encoded by ABAYE0962.
- L-Glutamate 5-phosphate + H+ + Nicotinamide adenine dinucleotide phosphate - reduced → L-Glutamate 5-semialdehyde + Nicotinamide adenine dinucleotide phosphate + Phosphate in the cytosol. Glutamate-5-semialdehyde dehydrogenase (EC 1.2.1.41), encoded by ABAYE3276.
- L-Glutamate 5-semialdehyde ⇌ 1-Pyrroline-5-carboxylate + H2O + H+ in the cytosol. L-glutamate 5-semialdehyde dehydratase (spontaneous), no gene assigned.
- 1-Pyrroline-5-carboxylate + 2 H+ + Nicotinamide adenine dinucleotide phosphate - reduced ⇌ Nicotinamide adenine dinucleotide phosphate + L-Proline in the cytosol. Pyrroline-5-carboxylate reductase (EC 1.5.1.2), encoded by ABAYE2533 or ABAYE3151.
- 1-Pyrroline-5-carboxylate + 2 H+ + Nicotinamide adenine dinucleotide - reduced → Nicotinamide adenine dinucleotide + L-Proline in the cytosol. Pyrroline-5-carboxylate reductase(nadh) (EC 1.5.1.2, 1.5.99.8), encoded by ABAYE2533 or ABAYE3151.
- Acetyl-CoA + L-Glutamate → N-Acetyl-L-glutamate + Coenzyme A + H+ in the cytosol. N-acetylglutamate synthase (EC 2.3.1.1), encoded by ABAYE3105 or ABAYE3839.
- N-Acetyl-L-glutamate + ATP C10H12N5O13P3 → N-Acetyl-L-glutamyl 5-phosphate + ADP C10H12N5O10P2 in the cytosol. Acetylglutamate kinase (EC 2.7.2.8), encoded by ABAYE2927.
- N-Acetyl-L-glutamyl 5-phosphate + H+ + Nicotinamide adenine dinucleotide phosphate - reduced → N-Acetyl-L-glutamate 5-semialdehyde + Nicotinamide adenine dinucleotide phosphate + Phosphate in the cytosol. N-acetyl-g-glutamyl-phosphate reductase (EC 1.2.1.38), encoded by ABAYE1653.
- N-Acetyl-L-glutamate 5-semialdehyde + L-Glutamate → N2-Acetyl-L-ornithine + 2-Oxoglutarate in the cytosol. Acetylornithine transaminase (EC 2.6.1.11), encoded by ABAYE1625.
- N2-Acetyl-L-ornithine + L-Glutamate ⇌ N-Acetyl-L-glutamate + Ornithine in the cytosol. Ornithine transacetylase (EC 2.3.1.35), encoded by ABAYE3105.
- Carbamoyl phosphate + Ornithine → L-Citrulline + H+ + Phosphate in the cytosol. Ornithine carbamoyltransferase (EC 2.1.3.3), encoded by ABAYE1571.
- L-Aspartate + ATP C10H12N5O13P3 + L-Citrulline ⇌ AMP C10H12N5O7P + N(omega)-(L-Arginino)succinate + H+ + Diphosphate in the cytosol. Argininosuccinate synthase (EC 6.3.4.5), encoded by ABAYE2641.
- N(omega)-(L-Arginino)succinate ⇌ L-Arginine + Fumarate in the cytosol. Argininosuccinate lyase (EC 4.3.2.1), encoded by ABAYE3511.
- H2O + N4 Acetylaminobutanal C6H11NO2 + Nicotinamide adenine dinucleotide ⇌ 4 Acetamidobutanoate C6H10NO3 + 2 H+ + Nicotinamide adenine dinucleotide - reduced in the cytosol. N4 AcetylaminobutanalNAD oxidoreductase (EC 1.2.1.3), encoded by ABAYE1028 or ABAYE1460 or ABAYE2333 or ABAYE2837.
- 4-Aminobutanal + H2O + Nicotinamide adenine dinucleotide phosphate ⇌ 4-Aminobutanoate + 2 H+ + Nicotinamide adenine dinucleotide phosphate - reduced in the cytosol. 4-Aminobutyraldehyde:NAD+ oxidoreductase (EC 1.2.1, 1.2.1.3), encoded by ABAYE1028 or ABAYE1460 or ABAYE2333 or ABAYE2837.
- 4-Aminobutanoate + L-Histidine ⇌ H2O + Homocarnosine in the cytosol. Alpha-Aminobutyryl histidine hydrolase (EC 3.4.13.18, 3.4.13.20, 3.4.13.3), encoded by ABAYE1209.
- 5-Methylthioadenosine + H2O ⇌ 5-Methylthio-D-ribose + Adenine in the cytosol. Methylthioadenosine nucleosidase (EC 3.2.2.16, 3.2.2.9), encoded by ABAYE3028 or ABAYE3846.
- 4 Guanidinobutanamide C5H13N4O + H2O ⇌ 4 Guanidinobutanoate C5H11N3O2 + Ammonium in the cytosol. GUANIDINOBUTANAMIDE-NH3-RXN (EC 3.5.1.4), encoded by ABAYE1700 or ABAYE2422.
- H2O + 2 H+ + Urea CH4N2O ⇌ CO2 + 2 Ammonium in the cytosol. Urease (EC 3.5.1.5), encoded by ABAYE2776 and ABAYE2777 and ABAYE2778.
- Allophanate C2H3N2O3 + H2O + 3 H+ ⇌ 2 CO2 + 2 Ammonium in the cytosol. Allophanate hydrolase (EC 3.5.1.54), encoded by ABAYE2439.

Subsystem: Urea cycle and metabolism of amino groups